35703.153 (emmamglass/ProbioticsAndWomensHealth): Aminobenzoate degradation
Organism: Citrobacter amalonaticus
9 reactions and 17 genes.
The model file names no subsystems; reactions are grouped by the subsystem or pathway that their identifiers have in BiGG, VMH, KEGG or MetaCyc, so a group may be only a fragment of its pathway.
Gene identifiers with a prefix, such as caf:AL524_17795, appear to be sequence matches in KEGG and can belong to other species.

1. Benzoyl phosphate phosphohydrolase, EC 3.6.1.7
   Benzoyl phosphate + H2O => Benzoate + Phosphate + H+  (cytosol)
   Genes: caf:AL524_17795 or pecq:AD017_30410

2. 4-Hydroxybenzoate Carboxy-Lyase (Phenol-Forming), EC 4.1.1.61
   4-Hydroxybenzoate + H+ => Phenol + CO2  (cytosol)
   Genes: caf:AL524_08085 or caf:AL524_10560 or caf:AL524_08075 or caf:AL524_08080

3. anthranilyl-CoA,NADH:oxygen oxidoreductase (de-aromatizing), EC 1.14.13.40
   Anthranilyl-CoA + 2 NADPH + O2 + 2 H+ => 2-Amino-5-oxo-cyclohex-1-enecarboxy-CoA + H2O + 2 NADP  (cytosol)
   Genes: mid:MIP_00169

4. anthranilyl-CoA,NADH:oxygen oxidoreductase (de-aromatizing), EC 1.14.13.40
   2 NADH + O2 + 2 H+ + Anthranilyl-CoA => 2-Amino-5-oxo-cyclohex-1-enecarboxy-CoA + H2O + 2 NAD  (cytosol)
   Genes: mid:MIP_00169

5. 3-hydroxy-5-oxohexanoyl-CoA:acetate CoA-transferase, EC 2.8.3.-, 2.8.3.8
   3-Hydroxy-5-oxohexanoate + Acetyl-CoA <=> 3-Hydroxy-5-oxohexanoyl-CoA + Acetate  (cytosol)
   Genes: caf:AL524_10970 or caf:AL524_16150 or caf:AL524_01250 or caf:AL524_01245 or caf:AL524_10975

6. Acylamide aminohydrolase, EC 3.5.1.4
   Benzamide + H2O => NH3 + Benzoate  (cytosol)
   Genes: lagg:B0E33_10030

7. (S)-2-Hydroxy-2-Phenylacetate:Acceptor 2-Oxidoreductase, EC 1.1.99.31
   (S)-Mandelate + FMN <=> Benzoylformate + FMNH2  (cytosol)
   Genes: bhm:D558_0941

8. rxn07541, EC 1.7.1.-
   o-Nitrobenzoate + 2 NADPH + 2 H+ <=> o-Hydroxylaminobenzoate + H2O + 2 NADP  (cytosol)
   Genes: ag:BAF56676

9. vanillin:NAD oxidoreductase, EC 1.2.1.67
   H2O + NAD + Vanillin <=> Vanillate + NADH + 2 H+  (cytosol)
   Genes: pstg:E8M01_18255 or phr:C6569_00880